methyl tert-butyl ether degradation in an organism or community that the file does not name
Subsystem of agita_genomic (mishakula-group/Dechloromonas_agitata_GSM), a genome-scale metabolic model of an organism or community that the file does not name. It holds 38 reactions and 6 genes.

1. Acetyl-CoA:acetyl-CoA C-acetyltransferase (ACACT1), EC 2.3.1.9, 2.3.1.16
   2 Acetyl-CoA-c0 ⇌ CoA-c0 + Acetoacetyl-CoA-c0  (cytosol)
   Genes: NZ_KI912532_1_2087574_2088746 or NZ_KI912532_1_2268105_2269373 or NZ_KI912532_1_2276265_2277458 or NZ_KI912532_1_265185_263995 or NZ_KI912532_1_784448_785629
   KEGG R00238; MetaNetX MNXR95194

2. Succinyl-CoA:acetyl-CoA C-acyltransferase (3OXCOAT), EC 2.3.1.16
   CoA-c0 + 3-Oxoadipyl-CoA-c0 → Acetyl-CoA-c0 + Succinyl-CoA-c0  (cytosol)
   Genes: NZ_KI912532_1_2268105_2269373
   KEGG R00829; MetaNetX MNXR94967

3. acetyl-CoA:propanoyl-CoA 2-C-acetyltransferase (ACACT10m), EC 2.3.1.16
   Acetyl-CoA-c0 + Propionyl-CoA-c0 ⇌ CoA-c0 + 2-Methylacetoacetyl-CoA-c0  (cytosol)
   Genes: NZ_KI912532_1_2268105_2269373
   KEGG R00927; MetaNetX MNXR95195

4. butanoyl-CoA:acetyl-CoA C-butanoyltransferase (ACACT2), EC 2.3.1.16
   Acetyl-CoA-c0 + Butyryl-CoA-c0 ⇌ CoA-c0 + 3-Oxohexanoyl-CoA-c0  (cytosol)
   Genes: NZ_KI912532_1_2268105_2269373
   KEGG R01177; MetaNetX MNXR95196

5. (S)-hydroxyhexanoyl-CoA:NAD+ oxidoreductase (HACD2), EC 1.1.1.35
   NAD-c0 + (S)-Hydroxyhexanoyl-CoA-c0 ⇌ H+-c0 + NADH-c0 + 3-Oxohexanoyl-CoA-c0  (cytosol)
   Genes: NZ_KI912532_1_2270363_2272231
   KEGG R04748; MetaNetX MNXR100543

6. (S)-3-Hydroxyhexadecanoyl-CoA:NAD+ oxidoreductase (HACD7), EC 1.1.1.35
   NAD-c0 + (S)-3-Hydroxyhexadecanoyl-CoA-c0 ⇌ H+-c0 + NADH-c0 + 3-Oxopalmitoyl-CoA-c0  (cytosol)
   Genes: NZ_KI912532_1_2270363_2272231
   KEGG R04737; MetaNetX MNXR100548

7. myristoyl-CoA:acetylCoA C-myristoyltransferase (ACACT7m), EC 2.3.1.16
   Acetyl-CoA-c0 + Myristoyl-CoA-c0 ⇌ CoA-c0 + 3-Oxopalmitoyl-CoA-c0  (cytosol)
   Genes: NZ_KI912532_1_2268105_2269373
   KEGG R03991; MetaNetX MNXR95203

8. Octanoyl-CoA:acetyl-CoA C-acyltransferase (ACACT4m), EC 2.3.1.16
   Acetyl-CoA-c0 + Octanoyl-CoA-c0 ⇌ CoA-c0 + 3-Oxodecanoyl-CoA-c0  (cytosol)
   Genes: NZ_KI912532_1_2268105_2269373
   KEGG R03778; MetaNetX MNXR95198

9. (S)-hydroxydecanoyl-CoA:NAD+ oxidoreductase (HACD4), EC 1.1.1.35
   NAD-c0 + (S)-Hydroxydecanoyl-CoA-c0 ⇌ H+-c0 + NADH-c0 + 3-Oxodecanoyl-CoA-c0  (cytosol)
   Genes: NZ_KI912532_1_2270363_2272231
   KEGG R04743; MetaNetX MNXR100545

10. (S)-3-hydroxydodecanoyl-CoA:NAD+ oxidoreductase (HACD5), EC 1.1.1.35
   NAD-c0 + (S)-3-Hydroxydodecanoyl-CoA-c0 ⇌ H+-c0 + NADH-c0 + 3-Oxododecanoyl-CoA-c0  (cytosol)
   Genes: NZ_KI912532_1_2270363_2272231
   KEGG R04741; MetaNetX MNXR100546

11. Decanoyl-CoA:acetyl-CoA C-acyltransferase (ACACT5r_1), EC 2.3.1.16
   Acetyl-CoA-c0 + Decanoyl-CoA-c0 ⇌ CoA-c0 + 3-Oxododecanoyl-CoA-c0  (cytosol)
   Genes: NZ_KI912532_1_2268105_2269373
   KEGG R04742; MetaNetX MNXR95200

12. Hexanoyl-CoA:acetyl-CoA C-acyltransferase (rxn03248_c0), EC 2.3.1.16
   Acetyl-CoA-c0 + Hexanoyl-CoA ⇌ CoA-c0 + 3-Oxooctanoyl-CoA-c0  (cytosol)
   Genes: NZ_KI912532_1_2268105_2269373
   KEGG R04747; MetaNetX MNXR109092

13. (S)-hydroxyoctanoyl-CoA:NAD+ oxidoreductase (HACD3), EC 1.1.1.35
   NAD-c0 + (S)-Hydroxyoctanoyl-CoA-c0 ⇌ H+-c0 + NADH-c0 + 3-Oxooctanoyl-CoA-c0  (cytosol)
   Genes: NZ_KI912532_1_2270363_2272231
   KEGG R04745; MetaNetX MNXR100544

14. 3alpha,7alpha,24-trihydroxy-5beta-cholestanoyl-CoA:NAD+ oxidoreductase (rxn03287_c0), EC 1.1.1.35
   NAD-c0 + 3alpha,7alpha,24-Trihydroxy-5beta-cholestanoyl-CoA ⇌ H+-c0 + NADH-c0 + 3alpha,7alpha-Dihydroxy-5beta-24-oxocholestanoyl-CoA  (cytosol)
   Genes: NZ_KI912532_1_2270363_2272231
   KEGG R04810; MetaNetX MNXR109134

15. 3alpha,7alpha,12alpha,24-tetrahydroxy-5beta-cholestanoyl-CoA:NAD+ oxidoreductase (rxn03289_c0), EC 1.1.1.35
   NAD-c0 + 3alpha,7alpha,12alpha,24-Tetrahydroxy-5beta-cholestanoyl-CoA-c0 ⇌ H+-c0 + NADH-c0 + 3alpha,7alpha,12alpha-Trihydroxy-5beta-24-oxocholestanoyl-CoA  (cytosol)
   Genes: NZ_KI912532_1_2270363_2272231
   KEGG R04812; MetaNetX MNXR109136

16. 3alpha,7alpha,12alpha,24-tetrahydroxy-5beta-cholestanoyl-CoA:NAD+ oxidoreductase (rxn15495_c0), EC 1.1.1.35
   NAD-c0 + (24R,25R)-3alpha,7alpha,12alpha,24-Tetrahydroxy-5beta-cholestan-26- oyl-CoA ⇌ H+-c0 + NADH-c0 + 3alpha,7alpha,12alpha-Trihydroxy-5beta-24-oxocholestanoyl-CoA  (cytosol)
   Genes: NZ_KI912532_1_2270363_2272231

17. rxn03796 (rxn03796_c0), EC 2.3.1.16
   CoA-c0 + Benzoyl acetyl-CoA ⇌ H+-c0 + Acetyl-CoA-c0 + Benzoyl-CoA-c0  (cytosol)
   Genes: NZ_KI912532_1_2268105_2269373
   KEGG R05506; MetaNetX MNXR109642

18. Acyl-CoA:acetyl-CoA C-acyltransferase (KATp), EC 2.3.1.16
   Acetyl-CoA-c0 + Acyl-CoA-c0 ⇌ CoA-c0 + 3-Oxoacyl-CoA-c0  (cytosol)
   Genes: NZ_KI912532_1_2268105_2269373
   KEGG R00391; MetaNetX MNXR100928

19. (3S)-3-Hydroxyacyl-CoA:NAD+ oxidoreductase (HACDp), EC 1.1.1.35
   NAD-c0 + (S)-3-Hydroxyacyl-CoA-c0 ⇌ H+-c0 + NADH-c0 + 3-Oxoacyl-CoA-c0  (cytosol)
   Genes: NZ_KI912532_1_2270363_2272231
   KEGG R01778; MetaNetX MNXR100551

20. (3S)-3-Hydroxyacyl-CoA:NAD+ oxidoreductase (rxn03860_c0), EC 1.1.1.35
   NAD-c0 + (Hydroxymethylphenyl)succinyl-CoA-c0 ⇌ H+-c0 + NADH-c0 + Benzoylsuccinyl-CoA  (cytosol)
   Genes: NZ_KI912532_1_2270363_2272231
   KEGG R05575; MetaNetX MNXR109693

21. (S)-3-hydroxyacyl-CoA:NAD+ oxidoreductase (HADPCOADH3), EC 1.1.1.35
   H+-c0 + NADH-c0 + 3-Oxoadipyl-CoA-c0 → NAD-c0 + (3S)-3-Hydroxyadipyl-CoA-c0  (cytosol)
   Genes: NZ_KI912532_1_2270363_2272231
   KEGG R06941; MetaNetX MNXR100555

22. (S)-3-Hydroxybutanoyl-CoA:NAD+ oxidoreductase (HACD1), EC 1.1.1.35
   NAD-c0 + (S)-3-Hydroxybutyryl-CoA-c0 → H+-c0 + NADH-c0 + Acetoacetyl-CoA-c0  (cytosol)
   Genes: NZ_KI912532_1_2270363_2272231
   KEGG R01975; MetaNetX MNXR100541 Closed in the default model.

23. (S)-3-Hydroxytetradecanoyl-CoA:NAD+ oxidoreductase (HACD6), EC 1.1.1.35
   H+-c0 + NADH-c0 + 3-Oxotetradecanoyl-CoA-c0 → NAD-c0 + (S)-3-Hydroxytetradecanoyl-CoA-c0  (cytosol)
   Genes: NZ_KI912532_1_2270363_2272231
   KEGG R04739; MetaNetX MNXR100547

24. rxn07680 (rxn07680_c0), EC 1.1.1.35
   NAD-c0 + 3-Hydroxy-OPC8-CoA ⇌ H+-c0 + NADH-c0 + 3-Oxo-OPC8-CoA  (cytosol)
   Genes: NZ_KI912532_1_2270363_2272231
   KEGG R07890; MetaNetX MNXR111473

25. rxn07681 (rxn07681_c0), EC 2.3.1.16
   Acetyl-CoA-c0 + OPC6-CoA ⇌ CoA-c0 + 3-Oxo-OPC8-CoA  (cytosol)
   Genes: NZ_KI912532_1_2268105_2269373
   KEGG R07891; MetaNetX MNXR111474

26. Lauroyl-CoA:acetyl-CoA C-acyltransferase (ACACT6m), EC 2.3.1.16
   Acetyl-CoA-c0 + Lauroyl-CoA-c0 ⇌ CoA-c0 + 3-Oxotetradecanoyl-CoA-c0  (cytosol)
   Genes: NZ_KI912532_1_2268105_2269373
   KEGG R03858; MetaNetX MNXR95201

27. rxn07685 (rxn07685_c0), EC 2.3.1.16
   Acetyl-CoA-c0 + OPC4-CoA ⇌ CoA-c0 + 3-Oxo-OPC6-CoA  (cytosol)
   Genes: NZ_KI912532_1_2268105_2269373
   KEGG R07895; MetaNetX MNXR111478

28. rxn07689 (rxn07689_c0), EC 2.3.1.16
   Acetyl-CoA-c0 + (+)-7-Isojasmonic acid CoA ⇌ CoA-c0 + 3-Oxo-OPC4-CoA  (cytosol)
   Genes: NZ_KI912532_1_2268105_2269373
   KEGG R07899; MetaNetX MNXR111482

29. rxn07727 (rxn07727_c0), EC 2.3.1.16
   Acetyl-CoA-c0 + (4Z,7Z,10Z,13Z,16Z,19Z)-Docosahexaenoyl-CoA ⇌ CoA-c0 + (6Z,9Z,12Z,15Z,18Z,21Z)-3-Oxotetracosahexa-6,9,12,15,18,21-enoyl-CoA  (cytosol)
   Genes: NZ_KI912532_1_2268105_2269373
   KEGG R07937; MetaNetX MNXR111520

30. rxn07743 (rxn07743_c0), EC 2.3.1.16
   Acetyl-CoA-c0 + (4Z,7Z,10Z,13Z,16Z)-Docosapentaenoyl-CoA ⇌ CoA-c0 + (6Z,9Z,12Z,15Z,18Z)-3-Oxotetracosapenta-6,9,12,15,18-enoyl-CoA  (cytosol)
   Genes: NZ_KI912532_1_2268105_2269373
   KEGG R07953; MetaNetX MNXR111536

31. 7-methyl-3-oxo-6-octenoyl-CoA:acetyl-CoA C-acyltransferase (rxn07880_c0), EC 2.3.1.16
   CoA-c0 + 7-Methyl-3-oxo-6-octenoyl-CoA ⇌ Acetyl-CoA-c0 + 5-Methylhex-4-enoyl-CoA  (cytosol)
   Genes: NZ_KI912532_1_2268105_2269373
   KEGG R08091; MetaNetX MNXR111670

32. 3-methylcrotonyl-CoA:acetyl-CoA C-acyltransferase (rxn07884_c0), EC 2.3.1.16
   CoA-c0 + 5-Methyl-3-oxo-4-hexenoyl-CoA ⇌ H+-c0 + Acetyl-CoA-c0 + Dimethylacryloyl-CoA-c0  (cytosol)
   Genes: NZ_KI912532_1_2268105_2269373
   KEGG R08095; MetaNetX MNXR111674

33. rxn07684 (rxn07684_c0), EC 1.1.1.35
   NAD-c0 + 3-Hydroxy-OPC6-CoA ⇌ H+-c0 + NADH-c0 + 3-Oxo-OPC6-CoA  (cytosol)
   Genes: NZ_KI912532_1_2270363_2272231
   KEGG R07894; MetaNetX MNXR111477

34. rxn07688 (rxn07688_c0), EC 1.1.1.35
   NAD-c0 + 3-Hydroxy-OPC4-CoA ⇌ H+-c0 + NADH-c0 + 3-Oxo-OPC4-CoA  (cytosol)
   Genes: NZ_KI912532_1_2270363_2272231
   KEGG R07898; MetaNetX MNXR111481

35. 3-hydroxy-5-methylhex-4-enoyl-CoA:NAD+ oxidoreductase (rxn07883_c0), EC 1.1.1.35
   NAD-c0 + 3-Hydroxy-5-methylhex-4-enoyl-CoA ⇌ H+-c0 + NADH-c0 + 5-Methyl-3-oxo-4-hexenoyl-CoA  (cytosol)
   Genes: NZ_KI912532_1_2270363_2272231
   KEGG R08094; MetaNetX MNXR111673

36. 3-Hydroxy-2-methylpropanoate:NAD+ oxidoreductase (rxn15510_c0), EC 1.1.1.35
   NAD-c0 + (2R)-3-hydroxy-2-methylpropanoate ⇌ H+-c0 + NADH-c0 + (S)-Methylmalonate semialdehyde-c0  (cytosol)
   Genes: NZ_KI912532_1_2270363_2272231

37. 3-ketoacyl-CoA thiolase (rxn08767_c0), EC 2.3.1.16
   CoA-c0 + 3-Oxostearoyl-CoA-c0 → H+-c0 + Acetyl-CoA-c0 + Palmitoyl-CoA-c0  (cytosol)
   Genes: NZ_KI912532_1_2268105_2269373

38. 3-hydroxyacyl-CoA dehydrogenase (3-oxooctadecanoyl-CoA) (rxn08700_c0), EC 1.1.1.35
   NAD-c0 + (S)-3-Hydroxyoctadecanoyl-CoA-c0 → H+-c0 + NADH-c0 + 3-Oxostearoyl-CoA-c0  (cytosol)
   Genes: NZ_KI912532_1_2270363_2272231